A KEGG organism pathway
Organism: Neisseria meningitidis alpha710 (serogroup B) (Prokaryotes > Bacteria > Betaproteobacteria > Neisseria)
Genes are placed on KEGG's reference pathway by orthology. The organism may not use every step.

Reactions
Nitrite => Nitric oxide. Nitric oxide + H2O + Ferricytochrome c <=> Nitrite + Ferrocytochrome c + H+ (R00783, EC 1.7.2.1). Catalysed by nitrite reductase (NO-forming): NMBB_1863.
Nitrite => Nitric oxide. Nitric oxide + H2O + Oxidized azurin <=> Nitrite + Reduced azurin + H+ (R00785, EC 1.7.2.1). Catalysed by nitrite reductase (NO-forming): NMBB_1863.
Nitric oxide => Nitrous oxide. 2 Nitric oxide + 2 Ferrocytochrome c + 2 H+ <=> Nitrous oxide + 2 Ferricytochrome c + H2O (R00294, EC 1.7.2.5). Catalysed by nitric oxide reductase subunit B: NMBB_1862.
Ammonia => L-Glutamine. ATP + L-Glutamate + Ammonia <=> ADP + Orthophosphate + L-Glutamine (R00253, EC 6.3.1.2). Catalysed by glutamine synthetase: NMBB_0403.
L-Glutamate <=> Ammonia. L-Glutamate + NAD+ + H2O <=> 2-Oxoglutarate + Ammonia + NADH + H+ (R00243, EC 1.4.1.2). Catalysed by glutamate dehydrogenase: gluD (NMBB_1068).
L-Glutamate <=> Ammonia. L-Glutamate + NADP+ + H2O <=> 2-Oxoglutarate + Ammonia + NADPH + H+ (R00248, EC 1.4.1.4). Catalysed by glutamate dehydrogenase (NADP+): NMBB_1961.
CO2 => HCO3-. HCO3- + H+ <=> CO2 + H2O (R10092, EC 4.2.1.1). Catalysed by carbonic anhydrase: NMBB_2321.
2-Nitropropane => Nitrite. Ethylnitronate + Oxygen + Reduced FMN <=> Acetaldehyde + Nitrite + FMN + H2O (R00025, EC 1.13.12.16). Catalysed by nitronate monooxygenase: NMBB_1101.

Compounds on the reference map, across all species
Oxygen; CO2; Ammonia; L-Glutamate; Formate; L-Glutamine; Nitrite; Carbamoyl phosphate; Hydroxylamine; Nitrate; HCO3-; Formamide; Nitric oxide; Nitrogen; Nitrile; Nitrous oxide; Cyanate; Carbamate; Hydrazine; Nitroalkane

The pathway described above: Nitrogen metabolism - Neisseria meningitidis alpha710 (serogroup B)
KEGG pathway nmp00910
Class: Metabolism > Energy metabolism

The biological process of the nitrogen cycle is a complex interplay among different microorganisms catalyzing different reactions, where nitrogen is found in various oxidation states ranging from +5 in nitrate to -3 in ammonia. The core nitrogen cycle involves four reduction pathways and two oxidation pathways. Nitrogen fixation is the process of reducing atmospheric molecular nitrogen to ammonia, a biologically useful reduced form incorporated into amino acids and other vital compounds. The ability of fixing atmospheric nitrogen by the nitrogenase enzyme complex is present in restricted prokaryotes (diazotrophs). The other reduction pathways are assimilatory nitrate reduction and dissimilatory nitrate reduction both for conversion to ammonia, and denitrification. Denitrification is a respiration in which nitrate or nitrite is reduced as a terminal electron acceptor under low oxygen or anoxic conditions, producing gaseous nitrogen compounds (N2, NO and N2O) to the atmosphere. The two oxidation pathways are nitrification and anaerobic ammonium oxidation (anammox). Nitrification is the oxidation of ammonia (NH3) with oxygen into nitrite followed by the oxidation of nitrite into nitrate. The first step is performed by ammonia-oxidizing microorganisms (e.g., Nitrosomonas and Nitrosococcus) and the second step by nitrite-oxidizing microorganisms (e.g., Nitrobacter). Anammox is a biochemical process of oxidizing ammonium (NH4+) into dinitrogen gas (N2) using nitrite as an electron acceptor. It occurs in the anammoxosome, a membrane bound compartment inside the cytoplasm, of anammox bacteria (e.g., Planctomycetes).

Related pathways
Arginine biosynthesis; Alanine, aspartate and glutamate metabolism; Cyanoamino acid metabolism; Glyoxylate and dicarboxylate metabolism; Methane metabolism; Other carbon fixation pathways
